# Biosynthesis of nucleotide sugars - Thauera humireducens SgZ-1
KEGG pathway thu01250
Organism: Thauera humireducens SgZ-1 (Prokaryotes > Bacteria > Betaproteobacteria > Thauera)
Derived from the reference map by orthology, which does not show that the pathway is active here.
Class: Pathway map

## UDP-MurNAc biosynthesis, Fru-6P => UDP-MurNAc (module M00995, complete in this genome)
1. D-Fructose 6-phosphate => D-Glucosamine 6-phosphate. L-Glutamine + D-Fructose 6-phosphate <=> L-Glutamate + D-Glucosamine 6-phosphate (R00768, EC 2.6.1.16). Catalysed by glutamine---fructose-6-phosphate transaminase (isomerizing): AC731_017645.
2. D-Glucosamine 6-phosphate => alpha-D-Glucosamine 1-phosphate. alpha-D-Glucosamine 1-phosphate <=> D-Glucosamine 6-phosphate (R02060, EC 5.4.2.10). Catalysed by phosphoglucosamine mutase: glmM (AC731_002055).
3. alpha-D-Glucosamine 1-phosphate => N-Acetyl-alpha-D-glucosamine 1-phosphate. Acetyl-CoA + alpha-D-Glucosamine 1-phosphate <=> CoA + N-Acetyl-alpha-D-glucosamine 1-phosphate (R05332, EC 2.3.1.157). Catalysed by bifunctional UDP-N-acetylglucosamine pyrophosphorylase / glucosamine-1-phosphate N-acetyltransferase: glmU (AC731_017640).
4. N-Acetyl-alpha-D-glucosamine 1-phosphate => UDP-N-acetyl-alpha-D-glucosamine. UTP + N-Acetyl-alpha-D-glucosamine 1-phosphate <=> Diphosphate + UDP-N-acetyl-alpha-D-glucosamine (R00416, EC 2.7.7.23). Catalysed by bifunctional UDP-N-acetylglucosamine pyrophosphorylase / glucosamine-1-phosphate N-acetyltransferase: glmU.
5. UDP-N-acetyl-alpha-D-glucosamine => UDP-N-acetyl-3-(1-carboxyvinyl)-D-glucosamine. Phosphoenolpyruvate + UDP-N-acetyl-alpha-D-glucosamine <=> UDP-N-acetyl-3-(1-carboxyvinyl)-D-glucosamine + Orthophosphate (R00660, EC 2.5.1.7). Catalysed by UDP-N-acetylglucosamine 1-carboxyvinyltransferase: AC731_018055.
6. UDP-N-acetyl-3-(1-carboxyvinyl)-D-glucosamine => UDP-N-acetylmuramate. UDP-N-acetylmuramate + NAD+ <=> UDP-N-acetyl-3-(1-carboxyvinyl)-D-glucosamine + NADH + H+ (R03191, EC 1.3.1.98). Catalysed by UDP-N-acetylmuramate dehydrogenase: AC731_016275. Alternatively: UDP-N-acetylmuramate + NADP+ <=> UDP-N-acetyl-3-(1-carboxyvinyl)-D-glucosamine + NADPH + H+ (R03192, EC 1.3.1.98). Catalysed by UDP-N-acetylmuramate dehydrogenase: AC731_016275.

## dTDP-L-Rha biosynthesis, Glc-1P => dTDP-L-Rha (module M00793, complete in this genome)
1. D-Glucose 1-phosphate => dTDP-glucose. dTTP + D-Glucose 1-phosphate <=> Diphosphate + dTDP-glucose (R02328, EC 2.7.7.24). Catalysed by glucose-1-phosphate thymidylyltransferase: AC731_013225.
2. dTDP-glucose => dTDP-4-oxo-6-deoxy-D-glucose. dTDP-glucose <=> dTDP-4-oxo-6-deoxy-D-glucose + H2O (R06513, EC 4.2.1.46). Catalysed by dTDP-glucose 4,6-dehydratase: AC731_004980.
3. dTDP-4-oxo-6-deoxy-D-glucose <=> dTDP-4-dehydro-beta-L-rhamnose (R06514, EC 5.1.3.13). Catalysed by dTDP-4-dehydrorhamnose 3,5-epimerase: AC731_013230.
4. dTDP-4-dehydro-beta-L-rhamnose => dTDP-L-rhamnose. dTDP-L-rhamnose + NADP+ <=> dTDP-4-dehydro-beta-L-rhamnose + NADPH + H+ (R02777, EC 1.1.1.133). Catalysed by dTDP-4-dehydrorhamnose reductase: AC731_004975, AC731_013175.

## UDP-Glc biosynthesis, Glc => UDP-Glc (module M00549, complete in this genome)
1. alpha-D-Glucose => alpha-D-Glucose 6-phosphate. ATP + alpha-D-Glucose <=> ADP + alpha-D-Glucose 6-phosphate (R01786, EC 2.7.1.2). Catalysed by glucokinase: AC731_004175.
2. alpha-D-Glucose 6-phosphate => D-Glucose 1-phosphate. D-Glucose 1-phosphate <=> alpha-D-Glucose 6-phosphate (R00959, EC 5.4.2.2). Catalysed by phosphoglucomutase: AC731_004155; phosphomannomutase / phosphoglucomutase: AC731_019195.
3. D-Glucose 1-phosphate => UDP-glucose. UTP + D-Glucose 1-phosphate <=> Diphosphate + UDP-glucose (R00289, EC 2.7.7.9). Catalysed by UTP--glucose-1-phosphate uridylyltransferase: AC731_005135.

## GDP-Man biosynthesis, Fru-6P => GDP-Man (module M01000, complete in this genome)
1. D-Fructose 6-phosphate <=> D-Mannose 6-phosphate. D-Mannose 6-phosphate <=> D-Fructose 6-phosphate (R00772, EC 5.3.1.8). Catalysed by mannose-1-phosphate guanylyltransferase / mannose-6-phosphate isomerase: cpsB (AC731_004970).
2. D-Mannose 6-phosphate <=> D-Mannose 1-phosphate (R01818, EC 5.4.2.8). Catalysed by phosphomannomutase / phosphoglucomutase: AC731_019195.
3. D-Mannose 1-phosphate => GDP-mannose. GTP + D-Mannose 1-phosphate <=> Diphosphate + GDP-mannose (R00885, EC 2.7.7.13). Catalysed by mannose-1-phosphate guanylyltransferase / mannose-6-phosphate isomerase: cpsB.

## UDP-GlcA/GalA biosynthesis, UDP-Glc => UDP-GlcA => UDP-GalA (module M00999, complete in this genome)
1. UDP-glucose => UDP-glucuronate. UDP-glucose + H2O + 2 NAD+ <=> UDP-glucuronate + 2 NADH + 2 H+ (R00286, EC 1.1.1.22). Catalysed by UDPglucose 6-dehydrogenase: AC731_011180, AC731_013095.
2. UDP-glucuronate <=> UDP-D-galacturonate (R01385, EC 5.1.3.6). Catalysed by UDP-glucuronate 4-epimerase: AC731_010905.

## ADP-LDmanHep biosynthesis, sedoheptulose-7P => ADP-LDmanHep (module M00064, partly present)
1. Sedoheptulose 7-phosphate <=> D-glycero-beta-D-manno-Heptose 7-phosphate (R05645, EC 5.3.1.28). Catalysed by D-sedoheptulose 7-phosphate isomerase: AC731_018460.
2. D-glycero-beta-D-manno-Heptose 7-phosphate => D-glycero-beta-D-manno-Heptose 1,7-bisphosphate. ATP + D-glycero-beta-D-manno-Heptose 7-phosphate <=> ADP + D-glycero-beta-D-manno-Heptose 1,7-bisphosphate (R05646, EC 2.7.1.167). Catalysed by D-beta-D-heptose 7-phosphate kinase / D-beta-D-heptose 1-phosphate adenosyltransferase: AC731_013090.
3. D-glycero-beta-D-manno-Heptose 1,7-bisphosphate => D-glycero-beta-D-manno-Heptose 1-phosphate. D-glycero-beta-D-manno-Heptose 1,7-bisphosphate + H2O <=> D-glycero-beta-D-manno-Heptose 1-phosphate + Orthophosphate (R05647, EC 3.1.3.82). Catalysed by D-glycero-D-manno-heptose 1,7-bisphosphate phosphatase: AC731_017925.
4. D-glycero-beta-D-manno-Heptose 1-phosphate => ADP-D-glycero-beta-D-manno-heptose. ATP + D-glycero-beta-D-manno-Heptose 1-phosphate <=> Diphosphate + ADP-D-glycero-beta-D-manno-heptose (R05644, EC 2.7.7.70). Catalysed by D-beta-D-heptose 7-phosphate kinase / D-beta-D-heptose 1-phosphate adenosyltransferase: AC731_013090.
5. ADP-D-glycero-beta-D-manno-heptose => ADP-L-glycero-beta-D-manno-heptose. Reaction R05176. No gene is listed for this step.

## CMP-KDO biosynthesis, ribulose-5P => CMP-KDO (module M00063, partly present)
1. D-Ribulose 5-phosphate => D-Arabinose 5-phosphate. D-Arabinose 5-phosphate <=> D-Ribulose 5-phosphate (R01530, EC 5.3.1.13). Catalysed by arabinose-5-phosphate isomerase: AC731_017960.
2. D-Arabinose 5-phosphate => 3-Deoxy-D-manno-octulosonate 8-phosphate. 3-Deoxy-D-manno-octulosonate 8-phosphate + Orthophosphate <=> Phosphoenolpyruvate + D-Arabinose 5-phosphate + H2O (R03254, EC 2.5.1.55). Catalysed by 2-dehydro-3-deoxyphosphooctonate aldolase (KDO 8-P synthase): AC731_007515.
3. 3-Deoxy-D-manno-octulosonate 8-phosphate => 3-Deoxy-D-manno-octulosonate. Reaction R03350. No gene is listed for this step.
4. 3-Deoxy-D-manno-octulosonate => CMP-3-deoxy-D-manno-octulosonate. CTP + 3-Deoxy-D-manno-octulosonate <=> Diphosphate + CMP-3-deoxy-D-manno-octulosonate (R03351, EC 2.7.7.38). Catalysed by 3-deoxy-manno-octulosonate cytidylyltransferase (CMP-KDO synthetase): AC731_007660.

## UDP-L-FucNAc biosynthesis, UDP-GlcNAc => UDP-L-FucNAc (module M00923, partly present)
1. UDP-N-acetyl-alpha-D-glucosamine => UDP-2-acetamido-2,6-dideoxy-beta-L-arabino-hexos-4-ulose. UDP-N-acetyl-alpha-D-glucosamine <=> UDP-2-acetamido-2,6-dideoxy-beta-L-arabino-hexos-4-ulose + H2O (R09697, EC 4.2.1.115). Catalysed by UDP-N-acetylglucosamine 4,6-dehydratase: AC731_013180.
2. UDP-2-acetamido-2,6-dideoxy-beta-L-arabino-hexos-4-ulose => UDP-2-acetamido-2,6-dideoxy-beta-L-lyxo-4-hexulose. Reaction R12553. No gene is listed for this step.
3. UDP-2-acetamido-2,6-dideoxy-beta-L-lyxo-4-hexulose => UDP-2-acetamido-2,6-dideoxy-beta-L-talose. Reaction R12552. No gene is listed for this step.
4. UDP-2-acetamido-2,6-dideoxy-beta-L-talose <=> UDP-N-acetyl-beta-L-fucosamine (R10676, EC 5.1.3.28). Catalysed by UDP-N-acetyl-L-fucosamine synthase: AC731_013185.

## GDP-DDmanHep biosynthesis, sedoheptulose-7P => GDP-DDmanHep (module M01028, partly present)
1. Sedoheptulose 7-phosphate <=> D-glycero-alpha-D-manno-Heptose 7-phosphate (R09769, EC 5.3.1.28). Catalysed by D-sedoheptulose 7-phosphate isomerase: AC731_018460.
2. D-glycero-alpha-D-manno-Heptose 7-phosphate => D-glycero-alpha-D-manno-Heptose 1,7-bisphosphate. Reaction R09770. No gene is listed for this step.
3. D-glycero-alpha-D-manno-Heptose 1,7-bisphosphate => D-glycero-alpha-D-manno-Heptose 1-phosphate. D-glycero-alpha-D-manno-Heptose 1,7-bisphosphate + H2O <=> D-glycero-alpha-D-manno-Heptose 1-phosphate + Orthophosphate (R09771, EC 3.1.3.83). Catalysed by D-glycero-D-manno-heptose 1,7-bisphosphate phosphatase: AC731_017925.
4. D-glycero-alpha-D-manno-Heptose 1-phosphate => GDP-D-glycero-alpha-D-manno-heptose. Reaction R09772. No gene is listed for this step.

## UDP-GalNAcA biosynthesis, UDP-GlcNAc => UDP-GalNAcA (module M01036, partly present)
1. UDP-N-acetyl-alpha-D-glucosamine => UDP-N-acetyl-2-amino-2-deoxy-D-glucuronate. UDP-N-acetyl-alpha-D-glucosamine + 2 NAD+ + H2O <=> UDP-N-acetyl-2-amino-2-deoxy-D-glucuronate + 2 NADH + 2 H+ (R00421, EC 1.1.1.136). Catalysed by UDP-N-acetyl-D-glucosamine/UDP-N-acetyl-D-galactosamine dehydrogenase: AC731_010470.
2. UDP-N-acetyl-2-amino-2-deoxy-D-glucuronate <=> UDP-N-acetyl-D-galactosaminuronic acid. Reaction R08706. No gene is listed for this step.
3. From the substrate of step 1: UDP-N-acetyl-alpha-D-glucosamine <=> UDP-N-acetyl-D-galactosamine. Reaction R00418. No gene is listed for this step.
4. UDP-N-acetyl-D-galactosamine => UDP-N-acetyl-D-galactosaminuronic acid. UDP-N-acetyl-D-galactosamine + 2 NAD+ + H2O <=> UDP-N-acetyl-D-galactosaminuronic acid + 2 NADH + 2 H+ (R06894, EC 1.1.1.-). Catalysed by UDP-N-acetyl-D-glucosamine/UDP-N-acetyl-D-galactosamine dehydrogenase: AC731_010470.

## UDP-QuiNAc biosynthesis, UDP-GlcNAc => UDP-QuiNAc (module M01009, partly present)
1. UDP-N-acetyl-alpha-D-glucosamine => UDP-2-acetamido-4-dehydro-2,6-dideoxyglucose. Reaction R10266. No gene is listed for this step.
2. UDP-2-acetamido-4-dehydro-2,6-dideoxyglucose => UDP-2-acetamido-2,6-dideoxy-alpha-D-glucose. UDP-2-acetamido-4-dehydro-2,6-dideoxyglucose + NADPH + H+ <=> UDP-2-acetamido-2,6-dideoxy-alpha-D-glucose + NADP+ (R12556, EC 1.1.1.426). Catalysed by UDP-N-acetyl-alpha-D-quinovosamine dehydrogenase: AC731_013190. Alternatively: UDP-2-acetamido-4-dehydro-2,6-dideoxyglucose + NADH + H+ <=> UDP-2-acetamido-2,6-dideoxy-alpha-D-glucose + NAD+ (R12760, EC 1.1.1.426). Catalysed by UDP-N-acetyl-alpha-D-quinovosamine dehydrogenase: AC731_013190.

## UDP-MurNAc biosynthesis, anhMurNAc => UDP-MurNAc (module M00996, partly present)
1. 1,6-Anhydro-N-acetyl-beta-muramate => N-Acetylmuramic acid 6-phosphate. Reaction R12755. No gene is listed for this step.
2. N-Acetylmuramic acid 6-phosphate => N-Acetylmuramate. Reaction R11785. No gene is listed for this step.
3. N-Acetylmuramate => N-Acetylmuramic acid alpha-1-phosphate. N-Acetylmuramate + ATP <=> N-Acetylmuramic acid alpha-1-phosphate + ADP (R11024, EC 2.7.1.221). Catalysed by N-acetylmuramate 1-kinase: AC731_010160.
4. N-Acetylmuramic acid alpha-1-phosphate => UDP-N-acetylmuramate. N-Acetylmuramic acid alpha-1-phosphate + UTP <=> UDP-N-acetylmuramate + Diphosphate (R11025, EC 2.7.7.99). Catalysed by N-acetyl-alpha-D-muramate 1-phosphate uridylyltransferase: AC731_010165.

## Further reactions
- CDP-4-dehydro-6-deoxy-D-glucose => CDP-4-dehydro-3,6-dideoxy-D-glucose. CDP-4-dehydro-3,6-dideoxy-D-glucose + NAD+ + H2O <=> CDP-4-dehydro-6-deoxy-D-glucose + NADH + H+ (R03391, EC 1.17.1.1). Catalysed by CDP-4-dehydro-6-deoxyglucose reductase, E3: AC731_012940.
- CDP-4-dehydro-6-deoxy-D-glucose => CDP-4-dehydro-3,6-dideoxy-D-glucose. CDP-4-dehydro-3,6-dideoxy-D-glucose + NADP+ + H2O <=> CDP-4-dehydro-6-deoxy-D-glucose + NADPH + H+ (R03392, EC 1.17.1.1). Catalysed by CDP-4-dehydro-6-deoxyglucose reductase, E3: AC731_012940.
- UDP-N-acetyl-alpha-D-glucosamine <=> UDP-N-acetyl-D-mannosamine (R00420, EC 5.1.3.14). Catalysed by UDP-N-acetylglucosamine 2-epimerase (non-hydrolysing): AC731_011305.
- UDP-glucose <=> UDP-alpha-D-galactose (R00291, EC 5.1.3.2). Catalysed by UDP-glucose 4-epimerase: AC731_011460.
- D-Glucose 1-phosphate => ADP-glucose. ATP + D-Glucose 1-phosphate <=> Diphosphate + ADP-glucose (R00948, EC 2.7.7.27). Catalysed by glucose-1-phosphate adenylyltransferase: glgC (AC731_004150).
- alpha-D-Glucose 6-phosphate <=> D-Fructose 6-phosphate (R13199, EC 5.3.1.9). Catalysed by glucose-6-phosphate isomerase: AC731_004170.
- N-Acetyl-D-glucosamine => N-Acetyl-alpha-D-glucosamine 1-phosphate. N-Acetyl-D-glucosamine + ATP <=> N-Acetyl-alpha-D-glucosamine 1-phosphate + ADP (R08968, EC 2.7.1.162, 2.7.1.-). Catalysed by N-acetylmuramate 1-kinase: AC731_010160.
- D-Fructose => D-Fructose 6-phosphate. ATP + D-Fructose <=> ADP + D-Fructose 6-phosphate (R00760, EC 2.7.1.4). Catalysed by fructokinase: AC731_014830.

## Modules complete in this genome
- UDP-Glc biosynthesis, Glc => UDP-Glc (M00549)
- dTDP-L-Rha biosynthesis, Glc-1P => dTDP-L-Rha (M00793)
- UDP-GlcNAc biosynthesis, prokaryotes, Fru-6P => UDP-GlcNAc (M00909)
- UDP-MurNAc biosynthesis, Fru-6P => UDP-MurNAc (M00995)
- UDP-GlcA/GalA biosynthesis, UDP-Glc => UDP-GlcA => UDP-GalA (M00999)
- GDP-Man biosynthesis, Fru-6P => GDP-Man (M01000)
